Lysine metabolism in Acinetobacter baumannii AB 1766 8
Subsystem of AGORA2 Acinetobacter baumannii AB 1766 8, a genome-scale metabolic model of Acinetobacter baumannii AB 1766 8, version 2.01. It holds 10 reactions and 16 genes.

1. 4-hydroxy-tetrahydrodipicolinate synthase (4HTHDS)
   L-Aspartate 4-semialdehyde + Pyruvate <-> 4-hydroxy-tetrahydrodipicolinate + H2O + H+  (cytosol)
   Genes: 1221251.3.141.peg or 1221251.3.2111.peg or 1221251.3.2824.peg

2. 4-hydroxy-tetrahydrodipicolinate reductase (4HTHDR)
   4-hydroxy-tetrahydrodipicolinate + H+ + NADH <-> H2O + NAD+ + 2,3,4,5-Tetrahydrodipicolinate  (cytosol)
   Genes: 1221251.3.2.peg

3. tetrahydrodipicolinate succinylase (THDPS), EC 2.3.1.117
   H2O + Succinyl-CoA + 2,3,4,5-Tetrahydrodipicolinate -> CoA + N-Succinyl-2-L-amino-6-oxoheptanedioate  (cytosol)
   Genes: 1221251.3.1941.peg
   MetaNetX MNXR5036

4. succinyldiaminopimelate transaminase (SDPTA), EC 2.6.1.17
   2-Oxoglutarate + N-Succinyl-LL-2,6-diaminoheptanedioate <-> L-glutamate + N-Succinyl-2-L-amino-6-oxoheptanedioate  (cytosol)
   Genes: 1221251.3.2066_10.peg
   MetaNetX MNXR32377

5. Acetyl-L,L-diaminopimelate aminotransferase (ACEDIPIT), EC 2.6.1.-
   2-Oxoglutarate + N6-Acetyl-LL-2,6-diaminoheptanedioate <-> N Acetyl L 2 amino 6 oxopimelate + L-glutamate  (cytosol)
   Genes: 1221251.3.1958.peg or 1221251.3.3480.peg or 1221251.3.472.peg
   MetaNetX MNXR36038

6. N-acetyl-L,L-diaminopimelate deacetylase (DAPDA), EC 3.5.1.47
   H2O + N6-Acetyl-LL-2,6-diaminoheptanedioate <-> LL-2,6-Diaminoheptanedioate + Acetate  (cytosol)
   Genes: 1221251.3.2002_17.peg
   MetaNetX MNXR6536

7. diaminopimelate epimerase (DAPE), EC 5.1.1.7
   LL-2,6-Diaminoheptanedioate <-> meso-2,6-Diaminoheptanedioate  (cytosol)
   Genes: B747_RS0110570
   MetaNetX MNXR1432

8. diaminopimelate decarboxylase (DAPDC), EC 4.1.1.20
   meso-2,6-Diaminoheptanedioate + H+ -> CO2 + L-lysine  (cytosol)
   Genes: 1221251.3.2995_22.peg or 1221251.3.586_22.peg or 1221251.3.93_21.peg
   MetaNetX MNXR1430

9. Lysine 2,3-aminomutase (EC 5.4.3.2) (LYSAM)
   L-lysine <-> (3S)-3,6-Diaminohexanoate  (cytosol)
   Genes: B747_RS0114085
   MetaNetX MNXR3345

10. succinyl-diaminopimelate desuccinylase (SDPDS), EC 3.5.1.18
   H2O + N-Succinyl-LL-2,6-diaminoheptanedioate -> LL-2,6-Diaminoheptanedioate + Succinate  (cytosol)
   Genes: 1221251.3.3586.peg
   MetaNetX MNXR4792

Genes: 1221251.3.2.peg, 1221251.3.141.peg, 1221251.3.2111.peg, 1221251.3.2824.peg, 1221251.3.1958.peg, 1221251.3.3480.peg, 1221251.3.472.peg, 1221251.3.2002_17.peg, 1221251.3.2995_22.peg, 1221251.3.586_22.peg, 1221251.3.93_21.peg, B747_RS0110570, B747_RS0114085, 1221251.3.3586.peg, 1221251.3.2066_10.peg, 1221251.3.1941.peg